One subsystem of SRR9205536.asm1 (Gibbons-Lab/2021_microbiome_course_data), a genome-scale metabolic model of an organism or community that the file does not name: 17 reactions and 12 genes.
The model file names no subsystems; reactions are grouped by the subsystem or pathway that their identifiers have in BiGG, VMH, KEGG or MetaCyc, so a group may be only a fragment of its pathway.

1. AAAN
   Acetaldehyde + Acetyl-CoA + H+ + NADH <-> S-acetoin + CoA + NAD+  (cytosol)
   Genes: k141_61_1

2. Alcohol dehydrogenase (butanol) NADP depnedent, EC 1.1.1.-, 1.1.1.1, 1.1.1.188, 1.1.1.2, 1.1.1.21
   Butanol + NADP+ -> Butanal + H+ + NADPH  (cytosol)
   Genes: k141_19_27

3. Butanol synthase, EC 1.1.1.-
   Butanal + H+ + NADH <-> 1-Butanol + NAD+  (cytosol)
   Genes: k141_13_80 or k141_19_27 or k141_47_31 or k141_5_87

4. Butanol synthase (NADPH), EC 1.1.1.-, 1.1.1.1, 1.1.1.188, 1.1.1.2, 1.1.1.21
   Butanal + H+ + NADPH -> 1-Butanol + NADP+  (cytosol)
   Genes: k141_19_27 or k141_5_87

5. 3-HYDROXYBUTYRATE-DEHYDROGENASE-RXN, EC 1.1.1.30
   (R)-3-Hydroxybutanoate + NAD+ <-> Acetoacetate + H+ + NADH  (cytosol)
   Genes: k141_37_90 or k141_47_31

6. Butyrate kinase, EC 2.7.2.7
   ATP + Butyrate (n-C4:0) <-> ADP + Butanoyl phosphate  (cytosol)
   Genes: k141_30_59

7. Phosphate butyryltransferase, EC 2.3.1.19
   Butanoyl-CoA + Phosphate <-> Butanoyl phosphate + CoA  (cytosol)
   Genes: k141_30_60

8. HCO3 equilibration reaction, EC 4.2.1.1
   CO2 + H2O <-> H+ + Bicarbonate  (cytosol)
   Genes: k141_53_191 (can also be spontaneous)

9. SSAH
   2 H+ + NADH + Succinic semialdehyde <-> 4-hydroxybutyrate + NAD+  (cytosol)

10. A4HBCT
   Acetyl-CoA + 4-hydroxybutyrate -> 4-Hydroxybutanoyl-CoA + Acetate + H+  (cytosol)
   Genes: k141_42_4

11. 4-hydroxybutanoyl-CoA dehydratase
   4-Hydroxybutanoyl-CoA -> H2O + Vinylacetyl-CoA  (cytosol)

12. T2ECR
   Crotonoyl-CoA + H+ + NADPH -> Butanoyl-CoA + NADP+  (cytosol)
   Genes: k141_13_117

13. BNOCA
   Butanoyl-CoA + H+ + NADPH -> Butanal + CoA + NADP+  (cytosol)
   Genes: k141_19_27 or k141_5_87

14. Butyryl-coA reductase (NADH), EC 1.2.1.10, 1.2.1.57, 1.2.1.87
   Butanoyl-CoA + H+ + NADH -> Butanal + CoA + NAD+  (cytosol)
   Genes: k141_19_27 or k141_5_87

15. Acetoin dehydrogenase, EC 1.1.1.303
   R Acetoin + NAD+ -> Diacetyl + H+ + NADH  (cytosol)

16. ACTD_1
   Diacetyl + NADH + H+ -> R Acetoin + NAD+  (cytosol)
   Genes: k141_31_57

17. SAOR
   Diacetyl + NADH + H+ -> S-acetoin + NAD+  (cytosol)
   Genes: k141_31_57

Genes: k141_42_4, k141_61_1, k141_31_57, k141_19_27, k141_37_90, k141_47_31, k141_5_87, k141_13_80, k141_30_59, k141_53_191, k141_30_60, k141_13_117

Subsystem: Butanoate metabolism